One subsystem of 158787.0 (lanl/friendlyNets), a genome-scale metabolic model of Bifidobacterium scardovii: 4 reactions and 2 genes.
The model file names no subsystems; reactions are grouped by the subsystem or pathway that their identifiers have in BiGG, VMH, KEGG or MetaCyc, so a group may be only a fragment of its pathway.

1. 1,4-dihydroxy-2-naphthoate octaprenyltransferase, EC 2.5.1.74
   1-4-Dihydroxy-2-naphthoate + Farnesylfarnesylgeraniol -> 2-Demethylmenaquinol 8 + CO2 + PPi  (cytosol)
   Genes: KFI95924.1

2. S-adenosylmethione:2-demthylmenaquinole methyltransferase (menaquinone 8), EC 2.1.1.163
   S-Adenosyl-L-methionine + 2-Demethylmenaquinol 8 -> S-Adenosyl-homocysteine + H+ + Menaquinol 8  (cytosol)

3. GTP 7,8-8,9-dihydrolase, EC 3.5.4.16
   H2O + GTP -> Formate + H+ + 7,8-Dihydroneopterin 3'-triphosphate  (cytosol)
   Genes: KFI91529.1

4. 5-demethylubiquinone-8 methyltransferase, EC 2.1.1.64
   S-Adenosyl-L-methionine + 2-Octaprenyl-3-methyl-5-hydroxy-6-methoxy-1,4-benzoquinone -> S-Adenosyl-homocysteine + H+ + Ubiquinol-8  (cytosol)

Genes: KFI95924.1, KFI91529.1

Subsystem: superpathway of chorismate metabolism